One subsystem of The Consensus Genome-Scale Metabolic Model of Yeast (hongzhonglu/digital_cell_course), a genome-scale metabolic model of Saccharomyces cerevisiae S288C: 10 reactions and 11 genes.

1. 2-dehydropantoate 2-reductase, EC 1.1.1.169
   2-dehydropantoate + H+ + NADPH -> (R)-pantoate + NADP(+)  (cytoplasm)
   Genes: PAN5

2. pantothenate synthase, EC 6.3.2.1
   (R)-pantoate + ATP + beta-alanine -> (R)-pantothenate + AMP + diphosphate + H+  (cytoplasm)
   Genes: PAN6

3. pantothenate kinase, EC 2.7.1.33
   (R)-pantothenate + ATP -> (R)-4'-phosphopantothenic acid + ADP + H+  (cytoplasm)
   Genes: CAB1

4. phosphopantothenate-cysteine ligase, EC 6.3.2.5
   (R)-4'-phosphopantothenic acid + CTP + L-cysteine -> CMP + diphosphate + H+ + N-[(R)-4-phosphonopantothenoyl]-L-cysteine  (cytoplasm)
   Genes: CAB2

5. phosphopantothenoylcysteine decarboxylase, EC 4.1.1.36
   H+ + N-[(R)-4-phosphonopantothenoyl]-L-cysteine -> carbon dioxide + pantetheine 4'-phosphate  (cytoplasm)
   Genes: CAB3 and SIS2 and VHS3

6. pantetheine-phosphate adenylyltransferase, EC 2.7.7.3
   ATP + H+ + pantetheine 4'-phosphate -> 3'-dephospho-CoA + diphosphate  (cytoplasm)
   Genes: CAB4
   Evidence: PMID 19266201

7. dephospho-CoA kinase
   3'-dephospho-CoA + ATP -> ADP + coenzyme A + H+  (cytoplasm)
   Genes: CAB5

8. 3-methyl-2-oxobutanoate hydroxymethyltransferase, EC 2.1.2.11
   3-methyl-2-oxobutanoate + 5,10-methylenetetrahydrofolate + H2O -> 2-dehydropantoate + THF  (mitochondrion)
   Genes: ECM31

9. acyl carrier protein synthase, EC 2.7.8.7
   coenzyme A + H2O -> adenosine 3',5'-bismonophosphate + 2 H+ + pantetheine 4'-phosphate  (mitochondrion)
   Genes: PPT2

10. panthetheine-phosphate adenylyltransferase
   ATP + H+ + pantetheine 4'-phosphate -> 3'-dephospho-CoA + diphosphate  (mitochondrion)

Genes: PAN5, ECM31, PPT2, CAB4, CAB1, PAN6, CAB2, CAB3, SIS2, VHS3, CAB5

Subsystem: Pantothenate and coa biosynthesis